Cardiolipin Biosynthesis CL(16:0/18:2(9Z,12Z)/20:5(5Z,8Z,11Z,14Z,17Z)/18:1(9Z)) (SMP0206624)

Organism: Homo sapiens
Category: Metabolite Pathway / Metabolic

Description:
Cardiolipin (CL) is an important component of the inner mitochondrial membrane where it constitutes about 20% of the total lipid composition. It is essential for the optimal function of numerous enzymes that are involved in mitochondrial energy metabolism (Wikipedia). Cardiolipin biosynthesis occurs mainly in the mitochondria, but there also exists an alternative synthesis route for CDP-diacylglycerol that takes place in the endoplasmic reticulum. This second route may supplement this pathway. All membrane-localized enzymes are coloured dark green in the image. First, dihydroxyacetone phosphate (or glycerone phosphate) from glycolysis is used by the cytosolic enzyme glycerol-3-phosphate dehydrogenase [NAD(+)] to synthesize sn-glycerol 3-phosphate. Second, the mitochondrial outer membrane enzyme glycerol-3-phosphate acyltransferase esterifies an acyl-group to the sn-1 position of sn-glycerol 3-phosphate to form 1-acyl-sn-glycerol 3-phosphate (lysophosphatidic acid or LPA). Third, the enzyme 1-acyl-sn-glycerol-3-phosphate acyltransferase converts LPA into phosphatidic acid (PA or 1,2-diacyl-sn-glycerol 3-phosphate) by esterifying an acyl-group to the sn-2 position of the glycerol backbone. PA is then transferred to the inner mitochondrial membrane to continue cardiolipin synthesis. Fourth, magnesium-dependent phosphatidate cytidylyltransferase catalyzes the conversion of PA into CDP-diacylglycerol. Fifth, CDP-diacylglycerol--glycerol-3-phosphate 3-phosphatidyltransferase synthesizes phosphatidylglycerophosphate (PGP). Sixth, phosphatidylglycerophosphatase and protein-tyrosine phosphatase dephosphorylates PGP to form phosphatidylglycerol (PG). Last, cardiolipin synthase catalyzes the synthesis of cardiolipin by transferring a phosphatidyl group from a second CDP-diacylglycerol to PG. It requires a divalent metal cation cofactor.

Reactions among these elements:
1. Dihydroxyacetone phosphate + NADH => Glycerol 3-phosphate + NAD; catalysed by Glycerol-3-phosphate dehydrogenase [NAD(+)], cytoplasmic (GPD1)
2. LysoPA(16:0/0:0) + Linoleoyl-CoA => PA(16:0/18:2(9Z,12Z)) + Coenzyme A; catalysed by 1-Acyl-sn-glycerol-3-phosphate acyltransferase epsilon (AGPAT5)
3. Cytidine triphosphate + PA(16:0/18:2(9Z,12Z)) => Pyrophosphate + CDP-DG(16:0/18:2(9Z,12Z)); catalysed by Phosphatidate cytidylyltransferase 2 (CDS2)
4. CDP-DG(16:0/18:2(9Z,12Z)) + Glycerol 3-phosphate => PGP(16:0/18:2(9Z,12Z)) + Cytidine monophosphate; catalysed by CDP-diacylglycerol--glycerol-3-phosphate 3-phosphatidyltransferase, mitochondrial (PGS1)

Proteins:
Glycerol-3-phosphate dehydrogenase [NAD(+)], cytoplasmic (GPD1, P21695); 1-Acyl-sn-glycerol-3-phosphate acyltransferase epsilon (AGPAT5, Q9NUQ2); Phosphatidate cytidylyltransferase 2 (CDS2, O95674); CDP-diacylglycerol--glycerol-3-phosphate 3-phosphatidyltransferase, mitochondrial (PGS1, Q32NB8); Phosphatidylglycerophosphatase and protein-tyrosine phosphatase 1 (PTPMT1, Q8WUK0); Cardiolipin synthase (CRLS1, Q9UJA2); Glycerol-3-phosphate acyltransferase

Genes in the diagram:
GPAM

Metabolites:
CDP-DG(16:0/18:2(9Z,12Z)); Coenzyme A; Cytidine monophosphate; Cytidine triphosphate; Dihydroxyacetone phosphate; Glycerol 3-phosphate; Hydrogen Ion; Linoleoyl-CoA; LysoPA(16:0/0:0); NAD; NADH; PA(16:0/18:2(9Z,12Z)); PG(16:0/16:0); PGP(16:0/18:2(9Z,12Z)); Phosphate; Pyrophosphate; Water

References:
PMID 16678169, PMID 21173190, PMID 22409430, PMID 16460752, PMID 24549054, PMID 7772607, PMID 14702039, PMID 17974005